# Biosynthesis of amino acids - Prosthecochloris sp. SCSIO W1103
KEGG pathway proi01230
Organism: Prosthecochloris sp. SCSIO W1103 (Prokaryotes > Bacteria > Chlorobiota > Prosthecochloris)
Projected from a reference pathway through KEGG orthologs, so not all of it need apply to this organism.
Only part of this genome's gene assignments is listed here.
Class: Pathway map

Valine/isoleucine biosynthesis, pyruvate => valine / 2-oxobutanoate => isoleucine (module M00019, complete in this genome):
(1) Pyruvate => (S)-2-Acetolactate. (S)-2-Acetolactate + CO2 <=> 2 Pyruvate (R00226, EC 2.2.1.6). Catalysed by acetolactate synthase I/II/III large subunit: OO005_02975, ilvB (OO005_03930); acetolactate synthase I/III small subunit: ilvN (OO005_03925).
(2) (S)-2-Acetolactate <=> 3-Hydroxy-3-methyl-2-oxobutanoic acid (R05071, EC 1.1.1.86). Catalysed by ketol-acid reductoisomerase: ilvC (OO005_03920).
(3) 3-Hydroxy-3-methyl-2-oxobutanoic acid => (R)-2,3-Dihydroxy-3-methylbutanoate. (R)-2,3-Dihydroxy-3-methylbutanoate + NADP+ <=> 3-Hydroxy-3-methyl-2-oxobutanoic acid + NADPH + H+ (R04440, EC 1.1.1.86). Catalysed by ketol-acid reductoisomerase: ilvC.
  Alternative to steps 2-3: (S)-2-Acetolactate => (R)-2,3-Dihydroxy-3-methylbutanoate. (R)-2,3-Dihydroxy-3-methylbutanoate + NADP+ <=> (S)-2-Acetolactate + NADPH + H+ (R04439, EC 1.1.1.86). Catalysed by ketol-acid reductoisomerase: ilvC.
(4) (R)-2,3-Dihydroxy-3-methylbutanoate => 3-Methyl-2-oxobutanoic acid. (R)-2,3-Dihydroxy-3-methylbutanoate <=> 3-Methyl-2-oxobutanoic acid + H2O (R04441, EC 4.2.1.9). Catalysed by dihydroxy-acid dehydratase: ilvD (OO005_03935).
(5) 3-Methyl-2-oxobutanoic acid <=> L-Valine. L-Valine + 2-Oxoglutarate <=> 3-Methyl-2-oxobutanoic acid + L-Glutamate (R01214, EC 2.6.1.42). Catalysed by branched-chain amino acid aminotransferase: OO005_09825.
(6) New starting compound: 2-Oxobutanoate => (S)-2-Aceto-2-hydroxybutanoate. Pyruvate + 2-Oxobutanoate <=> (S)-2-Aceto-2-hydroxybutanoate + CO2 (R08648, EC 2.2.1.6). Catalysed by acetolactate synthase I/II/III large subunit: OO005_02975, ilvB; acetolactate synthase I/III small subunit: ilvN.
(7) (S)-2-Aceto-2-hydroxybutanoate <=> (R)-3-Hydroxy-3-methyl-2-oxopentanoate (R05069, EC 1.1.1.86). Catalysed by ketol-acid reductoisomerase: ilvC.
(8) (R)-3-Hydroxy-3-methyl-2-oxopentanoate => (R)-2,3-Dihydroxy-3-methylpentanoate. (R)-2,3-Dihydroxy-3-methylpentanoate + NADP+ <=> (R)-3-Hydroxy-3-methyl-2-oxopentanoate + NADPH + H+ (R05068, EC 1.1.1.86). Catalysed by ketol-acid reductoisomerase: ilvC.
(9) (R)-2,3-Dihydroxy-3-methylpentanoate => (S)-3-Methyl-2-oxopentanoic acid. (R)-2,3-Dihydroxy-3-methylpentanoate <=> (S)-3-Methyl-2-oxopentanoic acid + H2O (R05070, EC 4.2.1.9). Catalysed by dihydroxy-acid dehydratase: ilvD.
(10) (S)-3-Methyl-2-oxopentanoic acid <=> L-Isoleucine. L-Isoleucine + 2-Oxoglutarate <=> (S)-3-Methyl-2-oxopentanoic acid + L-Glutamate (R02199, EC 2.6.1.42). Catalysed by branched-chain amino acid aminotransferase: OO005_09825.

Tryptophan biosynthesis, chorismate => tryptophan (module M00023, complete in this genome):
(1) Chorismate => Anthranilate. Chorismate + Ammonia <=> Anthranilate + Pyruvate + H2O (R00985, EC 4.1.3.27). Catalysed by anthranilate synthase component I: trpE (OO005_08425); anthranilate synthase component II: OO005_02375. Alternatively: Chorismate + L-Glutamine <=> Anthranilate + Pyruvate + L-Glutamate (R00986, EC 4.1.3.27). Catalysed by anthranilate synthase component I: trpE; anthranilate synthase component II: OO005_02375.
(2) Anthranilate => N-(5-Phospho-D-ribosyl)anthranilate. N-(5-Phospho-D-ribosyl)anthranilate + Diphosphate <=> Anthranilate + 5-Phospho-alpha-D-ribose 1-diphosphate (R01073, EC 2.4.2.18). Catalysed by anthranilate phosphoribosyltransferase: trpD (OO005_09845).
(3) N-(5-Phospho-D-ribosyl)anthranilate <=> 1-(2-Carboxyphenylamino)-1-deoxy-D-ribulose 5-phosphate (R03509, EC 5.3.1.24). Catalysed by phosphoribosylanthranilate isomerase: OO005_04310.
(4) 1-(2-Carboxyphenylamino)-1-deoxy-D-ribulose 5-phosphate => Indoleglycerol phosphate. 1-(2-Carboxyphenylamino)-1-deoxy-D-ribulose 5-phosphate <=> Indoleglycerol phosphate + CO2 + H2O (R03508, EC 4.1.1.48). Catalysed by indole-3-glycerol phosphate synthase: trpC (OO005_10230).
(5) Indoleglycerol phosphate => L-Tryptophan. L-Serine + Indoleglycerol phosphate <=> L-Tryptophan + D-Glyceraldehyde 3-phosphate + H2O (R02722, EC 4.2.1.20). Catalysed by tryptophan synthase alpha chain: trpA (OO005_09670); tryptophan synthase beta chain: trpB (OO005_09720); tryptophan synthase beta chain: OO005_11330.

Threonine biosynthesis, aspartate => homoserine => threonine (module M00018, complete in this genome):
(1) L-Aspartate => 4-Phospho-L-aspartate. ATP + L-Aspartate <=> ADP + 4-Phospho-L-aspartate (R00480, EC 2.7.2.4). Catalysed by aspartate kinase: lysC (OO005_12495); bifunctional aspartokinase / homoserine dehydrogenase 1: thrA (OO005_11890).
(2) 4-Phospho-L-aspartate => L-Aspartate 4-semialdehyde. L-Aspartate 4-semialdehyde + Orthophosphate + NADP+ <=> 4-Phospho-L-aspartate + NADPH + H+ (R02291, EC 1.2.1.11). Catalysed by aspartate-semialdehyde dehydrogenase: OO005_01990.
(3) L-Aspartate 4-semialdehyde => L-Homoserine. L-Homoserine + NAD+ <=> L-Aspartate 4-semialdehyde + NADH + H+ (R01773, EC 1.1.1.3). Catalysed by bifunctional aspartokinase / homoserine dehydrogenase 1: thrA. Alternatively: L-Homoserine + NADP+ <=> L-Aspartate 4-semialdehyde + NADPH + H+ (R01775, EC 1.1.1.3). Catalysed by bifunctional aspartokinase / homoserine dehydrogenase 1: thrA.
(4) L-Homoserine => O-Phospho-L-homoserine. ATP + L-Homoserine <=> ADP + O-Phospho-L-homoserine (R01771, EC 2.7.1.39). Catalysed by homoserine kinase: OO005_11905.
(5) O-Phospho-L-homoserine => L-Threonine. O-Phospho-L-homoserine + H2O <=> L-Threonine + Orthophosphate (R01466, EC 4.2.3.1). Catalysed by threonine synthase: thrC (OO005_11910).

Ornithine biosynthesis, glutamate => ornithine (module M00028, complete in this genome):
(1) L-Glutamate => N-Acetyl-L-glutamate. Acetyl-CoA + L-Glutamate <=> CoA + N-Acetyl-L-glutamate (R00259, EC 2.3.1.1). Catalysed by glutamate N-acetyltransferase / amino-acid N-acetyltransferase: argJ (OO005_05665).
(2) N-Acetyl-L-glutamate => N-Acetyl-L-glutamate 5-phosphate. ATP + N-Acetyl-L-glutamate <=> ADP + N-Acetyl-L-glutamate 5-phosphate (R02649, EC 2.7.2.8). Catalysed by acetylglutamate kinase: argB (OO005_05660).
(3) N-Acetyl-L-glutamate 5-phosphate => N-Acetyl-L-glutamate 5-semialdehyde. N-Acetyl-L-glutamate 5-semialdehyde + Orthophosphate + NADP+ <=> N-Acetyl-L-glutamate 5-phosphate + NADPH + H+ (R03443, EC 1.2.1.38). Catalysed by N-acetyl-gamma-glutamyl-phosphate reductase: argC (OO005_05670).
(4) N-Acetyl-L-glutamate 5-semialdehyde => N-Acetylornithine. N-Acetylornithine + 2-Oxoglutarate <=> N-Acetyl-L-glutamate 5-semialdehyde + L-Glutamate (R02283, EC 2.6.1.11). Catalysed by acetylornithine/N-succinyldiaminopimelate aminotransferase: OO005_09045.
(5) N-Acetylornithine => L-Ornithine. N-Acetylornithine + L-Glutamate <=> L-Ornithine + N-Acetyl-L-glutamate (R02282, EC 2.3.1.35). Catalysed by glutamate N-acetyltransferase / amino-acid N-acetyltransferase: argJ.

Pentose phosphate pathway, non-oxidative phase, fructose-6P => ribose-5P (module M00007, complete in this genome):
(1) D-Fructose 6-phosphate + D-Glyceraldehyde 3-phosphate <=> D-Erythrose 4-phosphate + D-Xylulose 5-phosphate (R01067, EC 2.2.1.1). Catalysed by transketolase: tkt (OO005_02085), OO005_04890.
(2) D-Erythrose 4-phosphate + D-Fructose 6-phosphate <=> Sedoheptulose 7-phosphate + D-Glyceraldehyde 3-phosphate. Sedoheptulose 7-phosphate + D-Glyceraldehyde 3-phosphate <=> D-Erythrose 4-phosphate + D-Fructose 6-phosphate (R08575, EC 2.2.1.2). Catalysed by transaldolase: fsa (OO005_12635).
(3) Sedoheptulose 7-phosphate + D-Glyceraldehyde 3-phosphate <=> D-Ribose 5-phosphate + D-Xylulose 5-phosphate (R01641, EC 2.2.1.1). Catalysed by transketolase: tkt, OO005_04890.
(4) D-Xylulose 5-phosphate <=> D-Ribulose 5-phosphate. D-Ribulose 5-phosphate <=> D-Xylulose 5-phosphate (R01529, EC 5.1.3.1). Catalysed by ribulose-phosphate 3-epimerase: rpe (OO005_10225).
(5) D-Ribulose 5-phosphate <=> D-Ribose 5-phosphate. D-Ribose 5-phosphate <=> D-Ribulose 5-phosphate (R01056, EC 5.3.1.6). Catalysed by ribose 5-phosphate isomerase B: rpiB (OO005_05610).

Serine biosynthesis, glycerate-3P => serine (module M00020, complete in this genome):
(1) 3-Phospho-D-glycerate <=> 3-Phosphonooxypyruvate. 3-Phospho-D-glycerate + NAD+ <=> 3-Phosphonooxypyruvate + NADH + H+ (R01513, EC 1.1.1.95). Catalysed by D-3-phosphoglycerate dehydrogenase / 2-oxoglutarate reductase: OO005_04720.
(2) 3-Phosphonooxypyruvate <=> O-Phospho-L-serine. O-Phospho-L-serine + 2-Oxoglutarate <=> 3-Phosphonooxypyruvate + L-Glutamate (R04173, EC 2.6.1.52). Catalysed by phosphoserine aminotransferase: serC (OO005_04725), serC (OO005_04975).
(3) O-Phospho-L-serine => L-Serine. O-Phospho-L-serine + H2O <=> L-Serine + Orthophosphate (R00582, EC 3.1.3.3). Catalysed by phosphoserine phosphatase: serB (OO005_11520).

Citrate cycle, first carbon oxidation, oxaloacetate => 2-oxoglutarate (module M00010, complete in this genome):
(1) Oxaloacetate + Acetyl-CoA => Citrate. Citrate + CoA <=> Acetyl-CoA + H2O + Oxaloacetate (R00351, EC 2.3.3.1). Catalysed by citrate synthase: OO005_02270.
(2) Citrate => Isocitrate. Citrate <=> cis-Aconitate + H2O (R01325, EC 4.2.1.3). Catalysed by aconitate hydratase 2 / 2-methylisocitrate dehydratase: acnB (OO005_03320); aconitate hydratase A / 2-methylisocitrate dehydratase: acnA (OO005_12595). Then: Isocitrate <=> cis-Aconitate + H2O (R01900, EC 4.2.1.3). Catalysed by aconitate hydratase 2 / 2-methylisocitrate dehydratase: acnB; aconitate hydratase A / 2-methylisocitrate dehydratase: acnA. Alternatively: Citrate <=> Isocitrate (R01324, EC 4.2.1.3). Catalysed by aconitate hydratase 2 / 2-methylisocitrate dehydratase: acnB; aconitate hydratase A / 2-methylisocitrate dehydratase: acnA.
(3) Isocitrate => 2-Oxoglutarate. Isocitrate + NADP+ <=> Oxalosuccinate + NADPH + H+ (R01899, EC 1.1.1.42). Catalysed by isocitrate dehydrogenase: OO005_09610. Then: Oxalosuccinate <=> 2-Oxoglutarate + CO2 (R00268, EC 1.1.1.42). Catalysed by isocitrate dehydrogenase: OO005_09610. Alternatively: Isocitrate + NADP+ <=> 2-Oxoglutarate + CO2 + NADPH + H+ (R00267, EC 1.1.1.42). Catalysed by isocitrate dehydrogenase: OO005_09610.

Cysteine biosynthesis, serine => cysteine (module M00021, complete in this genome):
(1) L-Serine => O-Acetyl-L-serine. L-Serine + Acetyl-CoA <=> O-Acetyl-L-serine + CoA (R00586, EC 2.3.1.30). Catalysed by serine O-acetyltransferase: cysE (OO005_08360), OO005_12370.
(2) O-Acetyl-L-serine + Hydrogen sulfide => L-Cysteine. O-Acetyl-L-serine + Hydrogen sulfide <=> L-Cysteine + Acetate (R00897, EC 2.5.1.47). Catalysed by cysteine synthase: cysK (OO005_01765), OO005_03810, cysK (OO005_09030).

Proline biosynthesis, glutamate => proline (module M00015, complete in this genome):
(1) L-Glutamate => L-Glutamyl 5-phosphate. ATP + L-Glutamate <=> ADP + L-Glutamyl 5-phosphate (R00239, EC 2.7.2.11). Catalysed by glutamate 5-kinase: proB (OO005_08485).
(2) L-Glutamyl 5-phosphate => L-Glutamate 5-semialdehyde. Reaction R03313.
(3) L-Glutamate 5-semialdehyde => (S)-1-Pyrroline-5-carboxylate. L-Glutamate 5-semialdehyde <=> (S)-1-Pyrroline-5-carboxylate + H2O (R03314). Non-enzymatic.
(4) (S)-1-Pyrroline-5-carboxylate => L-Proline. L-Proline + NADP+ <=> (S)-1-Pyrroline-5-carboxylate + NADPH + H+ (R01251, EC 1.5.1.2). Catalysed by pyrroline-5-carboxylate reductase: proC (OO005_01190).

Lysine biosynthesis, succinyl-DAP pathway, aspartate => lysine (module M00016, partly present):
(1) L-Aspartate => 4-Phospho-L-aspartate. Reaction R00480 (lysC, thrA), as in step 1 of module M00018.
(2) 4-Phospho-L-aspartate => L-Aspartate 4-semialdehyde. Reaction R02291 (OO005_01990), as in step 2 of module M00018.
(3) L-Aspartate 4-semialdehyde => (2S,4S)-4-Hydroxy-2,3,4,5-tetrahydrodipicolinate. L-Aspartate 4-semialdehyde + Pyruvate <=> (2S,4S)-4-Hydroxy-2,3,4,5-tetrahydrodipicolinate + H2O (R10147, EC 4.3.3.7). Catalysed by 4-hydroxy-tetrahydrodipicolinate synthase: dapA (OO005_09895).
(4) (2S,4S)-4-Hydroxy-2,3,4,5-tetrahydrodipicolinate => 2,3,4,5-Tetrahydrodipicolinate. 2,3,4,5-Tetrahydrodipicolinate + NAD+ + H2O <=> (2S,4S)-4-Hydroxy-2,3,4,5-tetrahydrodipicolinate + NADH + H+ (R04198, EC 1.17.1.8). Catalysed by 4-hydroxy-tetrahydrodipicolinate reductase: dapB (OO005_02175). Alternatively: 2,3,4,5-Tetrahydrodipicolinate + NADP+ + H2O <=> (2S,4S)-4-Hydroxy-2,3,4,5-tetrahydrodipicolinate + NADPH + H+ (R04199, EC 1.17.1.8). Catalysed by 4-hydroxy-tetrahydrodipicolinate reductase: dapB.
(5) 2,3,4,5-Tetrahydrodipicolinate => N-Succinyl-2-L-amino-6-oxoheptanedioate. Succinyl-CoA + 2,3,4,5-Tetrahydrodipicolinate + H2O <=> CoA + N-Succinyl-2-L-amino-6-oxoheptanedioate (R04365, EC 2.3.1.117). Catalysed by 2,3,4,5-tetrahydropyridine-2,6-dicarboxylate N-succinyltransferase: OO005_00100.
(6) N-Succinyl-2-L-amino-6-oxoheptanedioate => N-Succinyl-LL-2,6-diaminoheptanedioate. N-Succinyl-LL-2,6-diaminoheptanedioate + 2-Oxoglutarate <=> N-Succinyl-2-L-amino-6-oxoheptanedioate + L-Glutamate (R04475, EC 2.6.1.17). Catalysed by acetylornithine/N-succinyldiaminopimelate aminotransferase: OO005_09045.
(7) N-Succinyl-LL-2,6-diaminoheptanedioate => LL-2,6-Diaminoheptanedioate. Reaction R02734.
(8) LL-2,6-Diaminoheptanedioate <=> meso-2,6-Diaminoheptanedioate (R02735, EC 5.1.1.7). Catalysed by diaminopimelate epimerase: dapF (OO005_11825).
(9) meso-2,6-Diaminoheptanedioate => L-Lysine. meso-2,6-Diaminoheptanedioate <=> L-Lysine + CO2 (R00451, EC 4.1.1.20). Catalysed by diaminopimelate decarboxylase: lysA (OO005_07980).

Methionine biosynthesis, aspartate => homoserine => methionine (module M00017, partly present):
(1) L-Aspartate => 4-Phospho-L-aspartate. Reaction R00480 (lysC, thrA), as in step 1 of module M00018.
(2) 4-Phospho-L-aspartate => L-Aspartate 4-semialdehyde. Reaction R02291 (OO005_01990), as in step 2 of module M00018.
(3) L-Aspartate 4-semialdehyde => L-Homoserine. Reaction R01773 (thrA), as in step 3 of module M00018. Alternatively: Reaction R01775 (thrA), as in step 3 of module M00018.
(4) L-Homoserine => O-Succinyl-L-homoserine. Succinyl-CoA + L-Homoserine <=> CoA + O-Succinyl-L-homoserine (R01777, EC 2.3.1.46). Catalysed by homoserine O-acetyltransferase/O-succinyltransferase: metX (OO005_09505).
(5) O-Succinyl-L-homoserine => L-Cystathionine. Reaction R03260.
(6) From the product of step 3: L-Homoserine => O-Phospho-L-homoserine. Reaction R01771 (OO005_11905), as in step 4 of module M00018.
(7) O-Phospho-L-homoserine => L-Cystathionine. Reaction R13363.
(8) L-Cystathionine => L-Homocysteine. Reaction R01286.
(9) L-Homocysteine => L-Methionine. 5-Methyltetrahydrofolate + L-Homocysteine <=> Tetrahydrofolate + L-Methionine (R00946, EC 2.1.1.13). Catalysed by 5-methyltetrahydrofolate--homocysteine methyltransferase: metH (OO005_02130). Alternatively: 5-Methyltetrahydropteroyltri-L-glutamate + L-Homocysteine <=> Tetrahydropteroyltri-L-glutamate + L-Methionine (R04405, EC 2.1.1.14). Catalysed by 5-methyltetrahydropteroyltriglutamate--homocysteine methyltransferase: metE (OO005_02125).

Histidine biosynthesis, PRPP => histidine (module M00026, partly present):
(1) 5-Phospho-alpha-D-ribose 1-diphosphate => 1-(5-Phospho-D-ribosyl)-ATP. 1-(5-Phospho-D-ribosyl)-ATP + Diphosphate <=> ATP + 5-Phospho-alpha-D-ribose 1-diphosphate (R01071, EC 2.4.2.17). Catalysed by ATP phosphoribosyltransferase: hisG (OO005_01810).
(2) 1-(5-Phospho-D-ribosyl)-ATP => Phosphoribosyl-AMP. Reaction R04035.
(3) Phosphoribosyl-AMP => 5-(5-Phospho-D-ribosylaminoformimino)-1-(5-phosphoribosyl)-imidazole-4-carboxamide. Phosphoribosyl-AMP + H2O <=> 5-(5-Phospho-D-ribosylaminoformimino)-1-(5-phosphoribosyl)-imidazole-4-carboxamide (R04037, EC 3.5.4.19). Catalysed by phosphoribosyl-AMP cyclohydrolase: hisI (OO005_10630).
(4) 5-(5-Phospho-D-ribosylaminoformimino)-1-(5-phosphoribosyl)-imidazole-4-carboxamide <=> N-(5'-Phospho-D-1'-ribulosylformimino)-5-amino-1-(5''-phospho-D-ribosyl)-4-imidazolecarboxamide (R04640, EC 5.3.1.16). Catalysed by phosphoribosylformimino-5-aminoimidazole carboxamide ribotide isomerase: hisA (OO005_10575).
(5) N-(5'-Phospho-D-1'-ribulosylformimino)-5-amino-1-(5''-phospho-D-ribosyl)-4-imidazolecarboxamide => D-erythro-1-(Imidazol-4-yl)glycerol 3-phosphate. N-(5'-Phospho-D-1'-ribulosylformimino)-5-amino-1-(5''-phospho-D-ribosyl)-4-imidazolecarboxamide + L-Glutamine <=> D-erythro-1-(Imidazol-4-yl)glycerol 3-phosphate + 1-(5'-Phosphoribosyl)-5-amino-4-imidazolecarboxamide + L-Glutamate (R04558, EC 4.3.2.10). Catalysed by imidazole glycerol-phosphate synthase subunit HisF: hisF (OO005_03840); imidazole glycerol-phosphate synthase subunit HisH: hisH (OO005_10580).
(6) D-erythro-1-(Imidazol-4-yl)glycerol 3-phosphate => 3-(Imidazol-4-yl)-2-oxopropyl phosphate. D-erythro-1-(Imidazol-4-yl)glycerol 3-phosphate <=> 3-(Imidazol-4-yl)-2-oxopropyl phosphate + H2O (R03457, EC 4.2.1.19). Catalysed by imidazoleglycerol-phosphate dehydratase: hisB (OO005_04400).
(7) 3-(Imidazol-4-yl)-2-oxopropyl phosphate => L-Histidinol phosphate. L-Histidinol phosphate + 2-Oxoglutarate <=> 3-(Imidazol-4-yl)-2-oxopropyl phosphate + L-Glutamate (R03243, EC 2.6.1.9). Catalysed by histidinol-phosphate aminotransferase: cobD (OO005_06615), hisC (OO005_07310).
(8) L-Histidinol phosphate => L-Histidinol. L-Histidinol phosphate + H2O <=> L-Histidinol + Orthophosphate (R03013, EC 3.1.3.15). Catalysed by histidinol-phosphatase: hisN (OO005_08320).
(9) L-Histidinol => L-Histidinal. L-Histidinol + NAD+ <=> L-Histidinal + NADH + H+ (R03012, EC 1.1.1.23). Catalysed by histidinol dehydrogenase: hisD (OO005_03310).
(10) L-Histidinal => L-Histidine. L-Histidinal + H2O + NAD+ <=> L-Histidine + NADH + H+ (R01163, EC 1.1.1.23). Catalysed by histidinol dehydrogenase: hisD.

Shikimate pathway, phosphoenolpyruvate + erythrose-4P => chorismate (module M00022, partly present):
(1) Phosphoenolpyruvate + D-Erythrose 4-phosphate => 2-Dehydro-3-deoxy-D-arabino-heptonate 7-phosphate. Phosphoenolpyruvate + D-Erythrose 4-phosphate + H2O <=> 2-Dehydro-3-deoxy-D-arabino-heptonate 7-phosphate + Orthophosphate (R01826, EC 2.5.1.54). Catalysed by 3-deoxy-7-phosphoheptulonate synthase: OO005_07110.
(2) 2-Dehydro-3-deoxy-D-arabino-heptonate 7-phosphate => 3-Dehydroquinate. 2-Dehydro-3-deoxy-D-arabino-heptonate 7-phosphate <=> 3-Dehydroquinate + Orthophosphate (R03083, EC 4.2.3.4). Catalysed by 3-dehydroquinate synthase: aroB (OO005_08195).
(3) 3-Dehydroquinate => 3-Dehydroshikimate. 3-Dehydroquinate <=> 3-Dehydroshikimate + H2O (R03084, EC 4.2.1.10). Catalysed by 3-dehydroquinate dehydratase II: aroQ (OO005_06240).
(4) 3-Dehydroshikimate => Shikimate. Reaction R02413.
(5) Shikimate => Shikimate 3-phosphate. ATP + Shikimate <=> ADP + Shikimate 3-phosphate (R02412, EC 2.7.1.71). Catalysed by shikimate kinase: OO005_08190.
(6) Shikimate 3-phosphate => 5-O-(1-Carboxyvinyl)-3-phosphoshikimate. Phosphoenolpyruvate + Shikimate 3-phosphate <=> Orthophosphate + 5-O-(1-Carboxyvinyl)-3-phosphoshikimate (R03460, EC 2.5.1.19). Catalysed by 3-phosphoshikimate 1-carboxyvinyltransferase: aroA (OO005_02025).
(7) 5-O-(1-Carboxyvinyl)-3-phosphoshikimate => Chorismate. 5-O-(1-Carboxyvinyl)-3-phosphoshikimate <=> Chorismate + Orthophosphate (R01714, EC 4.2.3.5). Catalysed by chorismate synthase: aroC (OO005_08355).

Glycolysis, core module involving three-carbon compounds (module M00002, partly present):
(1) Glycerone phosphate <=> D-Glyceraldehyde 3-phosphate. D-Glyceraldehyde 3-phosphate <=> Glycerone phosphate (R01015, EC 5.3.1.1). Catalysed by triosephosphate isomerase (TIM): tpiA (OO005_08405).
(2) D-Glyceraldehyde 3-phosphate <=> 3-Phospho-D-glyceroyl phosphate. D-Glyceraldehyde 3-phosphate + Orthophosphate + NAD+ <=> 3-Phospho-D-glyceroyl phosphate + NADH + H+ (R01061, EC 1.2.1.12). Catalysed by glyceraldehyde 3-phosphate dehydrogenase (phosphorylating): gap (OO005_08525).
(3) 3-Phospho-D-glyceroyl phosphate <=> 3-Phospho-D-glycerate. ATP + 3-Phospho-D-glycerate <=> ADP + 3-Phospho-D-glyceroyl phosphate (R01512, EC 2.7.2.3). Catalysed by phosphoglycerate kinase: OO005_12860.
(4) 3-Phospho-D-glycerate <=> 2-Phospho-D-glycerate. 2-Phospho-D-glycerate <=> 3-Phospho-D-glycerate (R01518, EC 5.4.2.11). Catalysed by 2,3-bisphosphoglycerate-dependent phosphoglycerate mutase: gpmA (OO005_08930).
(5) 2-Phospho-D-glycerate <=> Phosphoenolpyruvate. 2-Phospho-D-glycerate <=> Phosphoenolpyruvate + H2O (R00658, EC 4.2.1.11). Catalysed by enolase 1/2/3: eno (OO005_11800).
(6) Phosphoenolpyruvate => Pyruvate. Reaction R00200.

Formaldehyde assimilation, ribulose monophosphate pathway (module M00345, partly present):
(1) D-Ribulose 5-phosphate + Formaldehyde <=> D-arabino-Hex-3-ulose 6-phosphate. Reaction R05338.
(2) D-arabino-Hex-3-ulose 6-phosphate <=> D-Fructose 6-phosphate. Reaction R05339.
(3) D-Fructose 6-phosphate <=> D-Fructose 1,6-bisphosphate. ATP + D-Fructose 6-phosphate <=> ADP + D-Fructose 1,6-bisphosphate (R00756, EC 2.7.1.11). Catalysed by 6-phosphofructokinase 1: OO005_09820.
(4) D-Fructose 1,6-bisphosphate <=> D-Glyceraldehyde 3-phosphate. D-Fructose 1,6-bisphosphate <=> Glycerone phosphate + D-Glyceraldehyde 3-phosphate (R01068, EC 4.1.2.13). Catalysed by fructose-bisphosphate aldolase, class II: OO005_05625.

Further reactions:
  L-Methionine => S-Adenosyl-L-methionine. Orthophosphate + Diphosphate + S-Adenosyl-L-methionine <=> ATP + L-Methionine + H2O (R00177, EC 2.5.1.6). Catalysed by S-adenosylmethionine synthetase: OO005_03295, metK (OO005_04325).
  Carbamoyl phosphate + L-Ornithine => L-Citrulline. Carbamoyl phosphate + L-Ornithine <=> Orthophosphate + L-Citrulline (R01398, EC 2.1.3.3). Catalysed by ornithine carbamoyltransferase: argF (OO005_05655).
  D-erythro-3-Methylmalate => 2-Oxobutanoate. 2-Oxobutanoate + CO2 + NADH + H+ <=> D-erythro-3-Methylmalate + NAD+ (R00994, EC 1.1.1.85). Catalysed by 3-isopropylmalate dehydrogenase: leuB (OO005_03915).
  Prephenate => Phenylpyruvate. Prephenate <=> Phenylpyruvate + H2O + CO2 (R01373, EC 4.2.1.51). Catalysed by prephenate dehydratase: pheA (OO005_10200).
  Phenylpyruvate => L-Phenylalanine. L-Phenylalanine + 2-Oxoglutarate <=> Phenylpyruvate + L-Glutamate (R00694, EC 2.6.1.1, 2.6.1.9). Catalysed by aspartate aminotransferase: OO005_07215; histidinol-phosphate aminotransferase: cobD, hisC.
  Prephenate => 3-(4-Hydroxyphenyl)pyruvate. Prephenate + NAD+ <=> 3-(4-Hydroxyphenyl)pyruvate + CO2 + NADH + H+ (R01728, EC 1.3.1.12). Catalysed by prephenate dehydrogenase: OO005_00965.
  3-(4-Hydroxyphenyl)pyruvate => L-Tyrosine. L-Tyrosine + 2-Oxoglutarate <=> 3-(4-Hydroxyphenyl)pyruvate + L-Glutamate (R00734, EC 2.6.1.1, 2.6.1.9). Catalysed by aspartate aminotransferase: OO005_07215; histidinol-phosphate aminotransferase: cobD, hisC.
  L-Arogenate => L-Phenylalanine. L-Arogenate <=> L-Phenylalanine + H2O + CO2 (R00691, EC 4.2.1.51). Catalysed by prephenate dehydratase: pheA.
  L-Serine + L-Homocysteine => L-Cystathionine. L-Serine + L-Homocysteine <=> L-Cystathionine + H2O (R01290, EC 4.2.1.22). Catalysed by cystathionine beta-synthase: OO005_02010.
  Pyruvate => Oxaloacetate. ATP + Pyruvate + HCO3- <=> ADP + Orthophosphate + Oxaloacetate (R00344, EC 6.4.1.1). Catalysed by pyruvate carboxylase subunit B: OO005_05025.
  3-Methyl-2-oxobutanoic acid => alpha-Isopropylmalate. alpha-Isopropylmalate + CoA <=> Acetyl-CoA + 3-Methyl-2-oxobutanoic acid + H2O (R01213, EC 2.3.3.13). Catalysed by 2-isopropylmalate synthase: leuA (OO005_00900), cimA (OO005_03895), OO005_03910.
  (2R,3S)-3-Isopropylmalate => 4-Methyl-2-oxopentanoate. (2R,3S)-3-Isopropylmalate + NAD+ <=> 4-Methyl-2-oxopentanoate + CO2 + NADH + H+ (R10052, EC 1.1.1.85). Catalysed by 3-isopropylmalate dehydrogenase: leuB.
  L-Aspartate <=> Oxaloacetate. L-Aspartate + 2-Oxoglutarate <=> Oxaloacetate + L-Glutamate (R00355, EC 2.6.1.1). Catalysed by aspartate aminotransferase: OO005_07215.
  L-Glutamate => L-Glutamine. ATP + L-Glutamate + Ammonia <=> ADP + Orthophosphate + L-Glutamine (R00253, EC 6.3.1.2). Catalysed by glutamine synthetase: OO005_08215.
  L-Glutamine => L-Glutamate. 2 L-Glutamate + NADP+ <=> L-Glutamine + 2-Oxoglutarate + NADPH + H+ (R00114, EC 1.4.1.13). Catalysed by glutamate synthase (NADPH) large chain: gltB (OO005_08925); glutamate synthase (NADPH) small chain: OO005_10685.
  Glycine <=> L-Serine. 5,10-Methylenetetrahydrofolate + Glycine + H2O <=> Tetrahydrofolate + L-Serine (R00945, EC 2.1.2.1). Catalysed by glycine hydroxymethyltransferase: OO005_09085.
  (S)-1-Pyrroline-5-carboxylate => L-Proline. L-Proline + NAD+ <=> (S)-1-Pyrroline-5-carboxylate + NADH + H+ (R01248, EC 1.5.1.2). Catalysed by pyrroline-5-carboxylate reductase: proC.
  O-Phospho-L-serine => L-Cysteine. O-Phospho-L-serine + Hydrogen sulfide <=> L-Cysteine + Orthophosphate (R07274, EC 2.5.1.47). Catalysed by cysteine synthase: cysK, OO005_03810.
  L-Histidinol => L-Histidine. L-Histidinol + 2 NAD+ + H2O <=> L-Histidine + 2 NADH + 2 H+ (R01158, EC 1.1.1.23). Catalysed by histidinol dehydrogenase: hisD.
  L-Leucine <=> 4-Methyl-2-oxopentanoate. L-Leucine + 2-Oxoglutarate <=> 4-Methyl-2-oxopentanoate + L-Glutamate (R01090, EC 2.6.1.42). Catalysed by branched-chain amino acid aminotransferase: OO005_09825.

Modules complete in this genome:
  Valine/isoleucine biosynthesis, pyruvate => valine / 2-oxobutanoate => isoleucine (M00019)
  Serine biosynthesis, glycerate-3P => serine (M00020)
  Cysteine biosynthesis, serine => cysteine (M00021)
  Tryptophan biosynthesis, chorismate => tryptophan (M00023)
  Ornithine biosynthesis, glutamate => ornithine (M00028)
  Citrate cycle, first carbon oxidation, oxaloacetate => 2-oxoglutarate (M00010)
  Pentose phosphate pathway, non-oxidative phase, fructose-6P => ribose-5P (M00007)
  Proline biosynthesis, glutamate => proline (M00015)
  Threonine biosynthesis, aspartate => homoserine => threonine (M00018)
  Leucine biosynthesis, 2-oxoisovalerate => 2-oxoisocaproate (M00432)
